One subsystem of Skeletal Muscle ['T1(81384)'] (ACabbia/tissueModels-distance), a genome-scale metabolic model of an organism or community that the file does not name: 4 reactions and 2 genes.
The model file names no subsystems; reactions are grouped by the subsystem or pathway that their identifiers have in BiGG, VMH, KEGG or MetaCyc, so a group may be only a fragment of its pathway.

- L-glutamic 5-semialdehyde + H2O + NAD(1-) <=> L-glutamate(1-) + 2 H+ + NADH(2-) in the mitochondrion. L-Glutamate 5-semialdehyde:NAD+ oxidoreductase Arginine and proline metabolism EC:1.5.1.12 (EC 1.2.1.88), encoded by HGNC:406.
- L-glutamine + pyruvate => 2-oxoglutaramate + L-alanine in the cytoplasm. L-Glutamine:pyruvate aminotransferase Glutamate metabolism EC:2.6.1.15, no gene assigned.
- L-glutamine + pyruvate => 2-oxoglutaramate + L-alanine in the mitochondrion. L-Glutamine:pyruvate aminotransferase Glutamate metabolism EC:2.6.1.15, no gene assigned.
- 2-oxoglutaramate + H2O => 2-oxoglutarate(2-) + ammonium in the mitochondrion. 2-Oxoglutaramate amidohydrolase Glutamate metabolism EC:3.5.1.3 (EC 3.5.1.111), encoded by HGNC:29878.

Genes: HGNC:406, HGNC:29878

Subsystem: UREA CYCLE